Model Exported from COBRA Toolbox (emilpaulitz/PCM): C5-Branched dibasic acid metabolism
Organism: an organism or community that the file does not name
4 reactions and 3 genes.

1. (2R,3S)-3-methylmalate:NAD+ oxidoreductase (R00994), EC 1.1.1.85
   NADH + CO2, carbon dioxide + 2 H+, proton + 2-Oxobutanoate ⇌ NAD+ + D-erythro-3-Methylmalate  (chloroplast)
   Genes: At1g31180 or At1g80560 or At5g14200

2. (R)-2-methylmalate hydro-lyase (2-methylmaleate-forming) (R03896), EC 4.2.1.35
   (R)-2-Methylmalate → H2O, water + 2-Methylmaleate  (chloroplast)
   Note: Evidence and GPR from Uniprot or BRENDA

3. 2-methylmaleate hydratase; (R03898), EC 4.2.1.35
   H2O, water + 2-Methylmaleate → D-erythro-3-Methylmalate  (chloroplast)
   Note: Evidence and GPR from Uniprot or BRENDA

4. rxn05109 (R07399), EC 2.3.3.21
   H2O, water + Pyruvate + [FA0705] CoA 2:0 [Acetyl coenzyme A] + H+, proton → CoA + (R)-2-Methylmalate  (chloroplast)
   Note: Evidence and GPR from Uniprot or BRENDA

Genes: At1g31180, At1g80560, At5g14200